cutin biosynthesis in an organism or community that the file does not name
Subsystem of MAG9 (Sahak212/metabolic_models), a genome-scale metabolic model of an organism or community that the file does not name. It holds 47 reactions and 1 gene.

reaction | equation | compartment | EC | gene rule | PMID
Butanoate:CoA ligase (AMP-forming) | ATP + CoA + Butyrate → PPi + H+ + AMP + Butyryl-CoA | cytosol | 6.2.1.2, 6.2.1.3 | contig_201_pilon_pilon_773560_771998 | -
FACOAL140(ISO) | ATP + CoA + fa1 → PPi + AMP + fa1coa | cytosol | 6.2.1.2, 6.2.1.3 | contig_201_pilon_pilon_773560_771998 | -
FACOAL150(anteiso) | ATP + CoA + fa4 → PPi + AMP + fa4coa | cytosol | 6.2.1.2, 6.2.1.3 | contig_201_pilon_pilon_773560_771998 | -
FACOAL150(ISO) | ATP + CoA + fa3 → PPi + AMP + fa3coa | cytosol | 6.2.1.2, 6.2.1.3 | contig_201_pilon_pilon_773560_771998 | -
FACOAL160(ISO) | ATP + CoA + fa6 → PPi + AMP + fa6coa | cytosol | 6.2.1.2, 6.2.1.3 | contig_201_pilon_pilon_773560_771998 | -
FACOAL170(anteiso) | ATP + CoA + fa12 → PPi + AMP + fa12coa | cytosol | 6.2.1.2, 6.2.1.3 | contig_201_pilon_pilon_773560_771998 | -
FACOAL170(ISO) | ATP + CoA + fa11 → PPi + AMP + fa11coa | cytosol | 6.2.1.2, 6.2.1.3 | contig_201_pilon_pilon_773560_771998 | -
fatty-acid-CoA ligase (decanoate transport via vectoral Co-A coupling) | ATP [cytosol] + CoA [cytosol] + H+ [extracellular space] + Decanoate [extracellular space] → PPi [cytosol] + 2 H+ [cytosol] + AMP [cytosol] + Decanoyl-CoA [cytosol] | several | 6.2.1.2, 6.2.1.3 | contig_201_pilon_pilon_773560_771998 | -
decanoyl-CoA hydrolase | H2O + Decanoyl-CoA → H+ + CoA + Decanoate | cytosol | 3.1.2.2 | - | -
fatty-acid--CoA ligase (decanoate), peroxisomal | ATP + CoA + Decanoate → PPi + H+ + AMP + Decanoyl-CoA | cytosol | 6.2.1.2, 6.2.1.3 | contig_201_pilon_pilon_773560_771998 | -
fatty-acid-CoA ligase (dodecanoate transport via vectoral Co-A coupling) | ATP [cytosol] + CoA [cytosol] + H+ [extracellular space] + ddca [extracellular space] → PPi [cytosol] + 2 H+ [cytosol] + AMP [cytosol] + Lauroyl-CoA [cytosol] | several | 6.2.1.2, 6.2.1.3 | contig_201_pilon_pilon_773560_771998 | -
lauroyl-CoA hydrolase | H2O + Lauroyl-CoA → H+ + CoA + ddca | cytosol | 3.1.2.2 | - | -
acyl-coenzyme A ligase | ATP + CoA + ddca → PPi + H+ + AMP + Lauroyl-CoA | cytosol | 6.2.1.2, 6.2.1.3 | contig_201_pilon_pilon_773560_771998 | -
fatty-acid-CoA ligase (tetradecanoate transport via vectoral Co-A coupling) | ATP [cytosol] + CoA [cytosol] + H+ [extracellular space] + Myristic acid [extracellular space] → PPi [cytosol] + 2 H+ [cytosol] + AMP [cytosol] + Myristoyl-CoA [cytosol] | several | 6.2.1.2, 6.2.1.3 | contig_201_pilon_pilon_773560_771998 | -
myristoyl-CoA hydrolase | H2O + Myristoyl-CoA → H+ + CoA + Myristic acid | cytosol | 3.1.2.2 | - | -
acyl-coenzyme A ligase | ATP + CoA + Myristic acid → PPi + H+ + AMP + Myristoyl-CoA | cytosol | 6.2.1.2, 6.2.1.3 | contig_201_pilon_pilon_773560_771998 | -
fatty-acid-CoA ligase (tetradecenoate transport via vectoral Co-A coupling) | ATP [cytosol] + CoA [cytosol] + H+ [extracellular space] + tetradecenoate [extracellular space] → PPi [cytosol] + H+ [cytosol] + AMP [cytosol] + Tetradecenoyl-CoA [cytosol] | several | 6.2.1.2, 6.2.1.3 | contig_201_pilon_pilon_773560_771998 | -
fatty-acid-CoA ligase (hexadecanoate transport via vectoral Co-A coupling) | ATP [cytosol] + CoA [cytosol] + H+ [extracellular space] + Palmitate [extracellular space] → PPi [cytosol] + 2 H+ [cytosol] + AMP [cytosol] + Palmitoyl-CoA [cytosol] | several | 6.2.1.2, 6.2.1.3 | contig_201_pilon_pilon_773560_771998 | -
Palmitoyl-CoA hydrolase | H2O + Palmitoyl-CoA → H+ + CoA + Palmitate | cytosol | 3.1.2.2 | - | -
Palmitate:CoA ligase (AMP-forming) | ATP + CoA + Palmitate → PPi + H+ + AMP + Palmitoyl-CoA | cytosol | 6.2.1.2, 6.2.1.3 | contig_201_pilon_pilon_773560_771998 | -
fatty-acid-CoA ligase (hexadecenoate transport via vectoral Co-A coupling) | ATP [cytosol] + CoA [cytosol] + H+ [extracellular space] + hexadecenoate [extracellular space] → PPi [cytosol] + H+ [cytosol] + AMP [cytosol] + Hexadecenoyl-CoA [cytosol] | several | 6.2.1.2, 6.2.1.3 | contig_201_pilon_pilon_773560_771998 | -
fatty-acid-CoA ligase (octadecanoate transport via vectoral Co-A coupling) | ATP [cytosol] + CoA [cytosol] + H+ [extracellular space] + ocdca [extracellular space] → PPi [cytosol] + 2 H+ [cytosol] + AMP [cytosol] + strcoa [cytosol] | several | 6.2.1.2, 6.2.1.3 | contig_201_pilon_pilon_773560_771998 | -
Stearoyl-CoA hydrolase | H2O + strcoa → H+ + CoA + ocdca | cytosol | 3.1.2.2 | - | -
acyl-coenzyme A ligase | ATP + CoA + ocdca → PPi + H+ + AMP + strcoa | cytosol | 6.2.1.2, 6.2.1.3 | contig_201_pilon_pilon_773560_771998 | -
fatty-acid-CoA ligase (octadecenoate transport via vectoral Co-A coupling) | ATP [cytosol] + CoA [cytosol] + H+ [extracellular space] + octadecenoate [extracellular space] → PPi [cytosol] + H+ [cytosol] + AMP [cytosol] + Octadecenoyl-CoA [cytosol] | several | 6.2.1.2, 6.2.1.3 | contig_201_pilon_pilon_773560_771998 | -
fatty-acid-CoA ligase (hexanoate transport via vectoral Co-A coupling) | ATP [cytosol] + CoA [cytosol] + H+ [extracellular space] + Hexanoate [extracellular space] → PPi [cytosol] + 2 H+ [cytosol] + AMP [cytosol] + Hexanoyl-CoA [cytosol] | several | 6.2.1.2, 6.2.1.3 | contig_201_pilon_pilon_773560_771998 | -
fatty-acid-CoA ligase (octanoate transport via vectoral Co-A coupling) | ATP [cytosol] + CoA [cytosol] + H+ [extracellular space] + octanoate [extracellular space] → PPi [cytosol] + 2 H+ [cytosol] + AMP [cytosol] + Octanoyl-CoA [cytosol] | several | 6.2.1.2, 6.2.1.3 | contig_201_pilon_pilon_773560_771998 | -
octanoyl-CoA ligase | ATP + CoA + octanoate → PPi + H+ + AMP + Octanoyl-CoA | cytosol | 6.2.1.2, 6.2.1.3 | contig_201_pilon_pilon_773560_771998 | -
fatty-acid--CoA ligase (octadecynoate) | ATP + CoA + octadecynoate → PPi + AMP + Octadecynoyl-CoA | cytosol | 6.2.1.2, 6.2.1.3 | contig_201_pilon_pilon_773560_771998 | -
fatty-acid--CoA ligase (Iso-C16:1) | ATP + CoA + Fatty acid (Iso-C16:1) ⇌ PPi + H+ + AMP + Iso-C16:1 CoA | cytosol | 6.2.1.2, 6.2.1.3 | contig_201_pilon_pilon_773560_771998 | -
fatty-acid--CoA ligase (anteiso-C17:1) | ATP + CoA + Fatty acid (Anteiso-C17:1) ⇌ PPi + H+ + AMP + Anteiso-C17:1 CoA | cytosol | 6.2.1.2, 6.2.1.3 | contig_201_pilon_pilon_773560_771998 | -
fatty-acid--CoA ligase (Iso-C17:1) | ATP + CoA + Fatty acid (Iso-C17:1) ⇌ PPi + H+ + AMP + Iso-C17:1 CoA | cytosol | 6.2.1.2, 6.2.1.3 | contig_201_pilon_pilon_773560_771998 | -
fatty-acid--CoA ligase (Iso-C14:0) | ATP + CoA + fa1 → PPi + AMP + Iso-C14:0 CoA | cytosol | 6.2.1.2, 6.2.1.3 | contig_201_pilon_pilon_773560_771998 | -
fatty-acid--CoA ligase (anteiso-C15:0) | ATP + CoA + fa4 → PPi + AMP + Anteiso-C15:0 CoA | cytosol | 6.2.1.2, 6.2.1.3 | contig_201_pilon_pilon_773560_771998 | -
fatty-acid--CoA ligase (Iso-C15:0) | ATP + CoA + fa3 → PPi + AMP + Iso-C15:0 CoA | cytosol | 6.2.1.2, 6.2.1.3 | contig_201_pilon_pilon_773560_771998 | -
fatty-acid--CoA ligase (Iso-C16:0) | ATP + CoA + fa6 → PPi + AMP + Iso-C16:0 CoA | cytosol | 6.2.1.2, 6.2.1.3 | contig_201_pilon_pilon_773560_771998 | -
fatty-acid--CoA ligase (Iso-C17:0) | ATP + CoA + fa11 → PPi + AMP + Iso-C17:0 CoA | cytosol | 6.2.1.2, 6.2.1.3 | contig_201_pilon_pilon_773560_771998 | -
Icosanoyl-CoA hydrolase | H2O + Icosanoyl-CoA → 2 H+ + CoA + Arachidic acid | cytosol | 3.1.2.2 | - | -
Oleoyl-CoA hydrolase | H2O + Oleoyl-CoA → H+ + CoA + Oleate | cytosol | 3.1.2.2 | - | -
acyl coa transferase (c18:1(c9)) | ATP + CoA + Oleate → PPi + H+ + AMP + cis-octadec-9-enoyl-coa | cytosol | 6.2.1.2, 6.2.1.3 | contig_201_pilon_pilon_773560_771998 | -
Linoleoyl-CoA hydrolase | H2O + Linoleoyl-CoA → 2 H+ + CoA + Linoleate | cytosol | 3.1.2.2 | - | -
rxn11713 | H2O + alpha-Linolenoyl-CoA → 2 H+ + CoA + Linolenate | cytosol | 3.1.2.2 | - | -
rxn11714 | H2O + (5Z,8Z,11Z,14Z,17Z)-Icosapentaenoyl-CoA → 2 H+ + CoA + Eicosapentaenoic acid | cytosol | 3.1.2.2 | - | -
rxn11715 | H2O + (4Z,7Z,10Z,13Z,16Z,19Z)-Docosahexaenoyl-CoA → 2 H+ + CoA + Docosahexaenoic acid | cytosol | 3.1.2.2 | - | -
rxn11716 | H2O + gamma-Linolenoyl-CoA → 2 H+ + CoA + Gamolenic acid | cytosol | 3.1.2.2 | - | -
rxn11717 | H2O + 8,11,14-Icosatrienoyl-CoA → 2 H+ + CoA + 8,11,14-Icosatrienoate | cytosol | 3.1.2.2 | - | -
rxn11718 | H2O + Arachidonyl-CoA → 2 H+ + CoA + Arachidonate | cytosol | 3.1.2.2 | - | -